One subsystem of AGORA2 Treponema denticola ASLM, a genome-scale metabolic model of Treponema denticola ASLM, version 2.01: 7 reactions and 4 genes.

reaction | equation | compartment | EC | gene rule | PMID
acyl-carrier protein synthase | apoprotein + CoA => acyl carrier protein + H+ + adenosine 3,5-bismonophosphate(4-) | cytosol | 2.7.8.7 | HMPREF9729_RS00290 | -
2 dehydropantoate 2 reductase | 2-Dehydropantoate + H+ + NADPH <=> NADP+ + (R)-Pantoate | cytosol | 1.1.1.169 | HMPREF9729_RS06250 | -
Pantothenate Kinase | ATP + (R)-Pantothenate => D-4-Phosphopantothenate + ADP + H+ | cytosol | 2.7.1.33 | - | -
Phosphopantothenate-Cysteine Ligase | D-4-Phosphopantothenate + ATP + L-cysteine => N-((R)-4-Phosphopantothenoyl)-L-cysteine + AMP + H+ + Diphosphate | cytosol | 6.3.2.-, 6.3.2.5 | - | -
Phosphopantothenoylcysteine Decarboxylase | N-((R)-4-Phosphopantothenoyl)-L-cysteine + H+ => CO2 + Pantetheine 4-phosphate | cytosol | 4.1.1.36 | - | -
Phosphopantetheine Adenylyltransferase (Ec 2.7.7.3) | ATP + H+ + Pantetheine 4-phosphate => Dephospho-CoA + Diphosphate | cytosol | - | HMPREF9729_RS10775 | -
Dephospho Coenzyme A Kinase | ATP + Dephospho-CoA => ADP + CoA + H+ | cytosol | 2.7.1.24 | HMPREF9729_RS12050 | -

Genes: HMPREF9729_RS00290, HMPREF9729_RS12050, HMPREF9729_RS06250, HMPREF9729_RS10775

Subsystem: CoA synthesis